One subsystem of Roseibacterium-elongatum (paromita98/RECONSTRUCTION-OF-GENOME-SCALE-METABOLIC-MODEL), a genome-scale metabolic model of Roseicyclus elongatus: 11 reactions and 2 genes.

1. L-cystathionine cysteine-lyase (deaminating; 2-oxobutanoate-forming), EC 4.4.1.1, 4.2.1.15
   H2O + Cystathionine -> NH3 + 2-Oxobutyrate + L-Cysteine  (cytosol)
   Genes: NZ_CP004372_1_2791937_2793049 or NZ_CP004372_1_3194951_3193794

2. L-Cysteine hydrogen-sulfide-lyase (deaminating; pyruvate-forming), EC 4.4.1.1, 4.2.1.15
   H2O + L-Cysteine -> H+ + Pyruvate + NH3 + H2S  (cytosol)
   Genes: NZ_CP004372_1_2791937_2793049 or NZ_CP004372_1_3194951_3193794

3. L-Cystine L-Cysteine-lyase (deaminating), EC 4.4.1.1, 4.2.1.15
   H2O + L-Cystine <-> Pyruvate + NH3 + Thiocysteine  (cytosol)
   Genes: NZ_CP004372_1_2791937_2793049 or NZ_CP004372_1_3194951_3193794

4. Selenomethionine methanethiol-lyase (deaminating), EC 4.4.1.1, 4.2.1.15
   H2O + Selenomethionine <-> NH3 + 2-Oxobutyrate + Methaneselenol  (cytosol)
   Genes: NZ_CP004372_1_2791937_2793049 or NZ_CP004372_1_3194951_3193794

5. Selenocystathionine Lysteine-lyase (deaminating), EC 4.4.1.1, 4.2.1.15
   H2O + Selenocystathionine <-> NH3 + 2-Oxobutyrate + Selenocysteine  (cytosol)
   Genes: NZ_CP004372_1_2791937_2793049 or NZ_CP004372_1_3194951_3193794

6. Cystathionine L-homocysteine-lyase (deaminating), EC 4.4.1.13, 4.4.1.6, 4.4.1.8
   H2O + Cystathionine -> Pyruvate + NH3 + Homocysteine  (cytosol)

7. Selenocystathionine L-homocysteine-lyase (deaminating), EC 4.4.1.13, 4.4.1.6, 4.4.1.8
   H2O + Selenocystathionine -> Pyruvate + NH3 + Selenohomocysteine  (cytosol)

8. S-Alkyl-L-cysteine alkylthiol-lyase (deaminating), EC 4.4.1.13, 4.4.1.6, 4.4.1.8
   H2O + H+ + S-Alkyl-L-cysteine -> Pyruvate + NH3 + Alkyl thiol  (cytosol)

9. RS-CH2-CH(NH3+)COO- thiol-lyase (deaminating), EC 4.4.1.13, 4.4.1.6, 4.4.1.8
   H2O + H+ + S-Aryl-L-cysteine -> Pyruvate + NH3 + RSH  (cytosol)

10. 2-Aminobut-2-enoate aminohydrolase (spontaneous), EC 4.4.1.1, 4.2.1.15
   H2O + 2-Aminobut-2-enoate -> NH3 + 2-Oxobutyrate  (cytosol)
   Genes: NZ_CP004372_1_2791937_2793049 or NZ_CP004372_1_3194951_3193794

11. L-cystathionine L-homocysteine-lyase (deaminating; pyruvate-forming), EC 4.4.1.13, 4.4.1.6, 4.4.1.8
   H2O + (2R)-2-azaniumyl-4-{[(2R)-2-azaniumyl-2-carboxylatoethyl]sulfanyl}butanoate -> Pyruvate + NH3 + Homocysteine  (cytosol)

Genes: NZ_CP004372_1_2791937_2793049, NZ_CP004372_1_3194951_3193794

Subsystem: homocysteine and cysteine interconversion